One subsystem of 199.901 (emmamglass/PATHGENN), a genome-scale metabolic model of Campylobacter concisus: 11 reactions and 16 genes.
The model file names no subsystems; reactions are grouped by the subsystem or pathway that their identifiers have in BiGG, VMH, KEGG or MetaCyc, so a group may be only a fragment of its pathway.
Gene identifiers with a prefix, such as cco:CCC13826_1013, appear to be sequence matches in KEGG and can belong to other species.

- UroporphyrinogenI + 4 H+ -> CoproporphyrinogenI + 4 CO2 in the cytosol. RXN-10642 (EC 4.1.1.37), encoded by cco:CCC13826_1013.
- Cobalt-precorrin 5B + S-Adenosyl-L-methionine <-> Cobalt-precorrin 6 + S-Adenosyl-homocysteine + H+ in the cytosol. S-Adenosyl-L-Methionine:Cobalt-Precorrin-5B (C1)-Methyltransferase (EC 2.1.1.195), encoded by fpr:FP2_02770 or pth:PTH_0951 or fpa:FPR_29210.
- Co2+ + Sirohydrochlorin <-> Cobalt-precorrin 2 + 2 H+ in the cytosol. Anaerobic Cobalt Chelatase (EC 4.99.1.3), encoded by kal:KALB_1452.
- L-Glutamate1-semialdehyde <-> 5-Aminolevulinate in the cytosol. (S)-4-Amino-5-oxopentanoate 4,5-aminomutase (EC 5.4.3.8), encoded by cco:CCC13826_0834 or tdn:Suden_0601.
- 2 5-Aminolevulinate -> 2 H2O + H+ + Porphobilinogen in the cytosol. 5-Aminolevulinate hydro-lyase(adding 5-aminolevulinate and (EC 4.2.1.24), encoded by cco:CCC13826_0884.
- 4 Porphobilinogen + H2O -> 4 NH3 + Hydroxymethylbilane in the cytosol. (4-[2-carboxyethyl]-3-[carboxymethyl]pyrrol-2-yl)methyltransferase (hydrolysing) (EC 2.5.1.61, 4.3.1.8), encoded by cco:CCC13826_1048.
- Hydroxymethylbilane <-> H2O + UroporphyrinogenIII in the cytosol. Hydroxymethylbilane hydro-lyase(cyclizing) (EC 4.2.1.75), encoded by cco:CCC13826_0493 or ial:IALB_0540.
- UroporphyrinogenIII + 4 H+ -> CoproporphyrinogenIII + 4 CO2 in the cytosol. Uroporphyrinogen Iii Decarboxylase (EC 4.1.1.37), encoded by cco:CCC13826_1013.
- 2 S-Adenosyl-L-methionine + CoproporphyrinogenIII <-> ProtoporphyrinogenIX + 2 5'-Deoxyadenosine + 2 CO2 + 2 L-Methionine in the cytosol. Coproporphyrinogen-Iii:S-Adenosyl-L-Methionine Oxidoreductase(Decarboxylating) (EC 1.3.98.3, 1.3.99.22), encoded by cco:CCC13826_2011 or ccoh:SAMEA4530647_0698 or cco:CCC13826_0887.
- Adenosyl cobyrinate diamide + 4 H2O + 4 ATP + 4 L-Glutamine <-> Adenosylcobyric acid + 4 ADP + 4 Phosphate + 4 L-Glutamate + 4 H+ in the cytosol. adenosylcobyric acid synthase (glutamine-hydrolysing) (EC 6.3.5.10), encoded by dvn:HQ394_03735.
- Protoporphyrin + Fe2+ <-> Heme + 2 H+ in the cytosol. FCLT (EC 4.99.1.1), encoded by cco:CCC13826_0053.

Genes: cco:CCC13826_1013, fpr:FP2_02770, pth:PTH_0951, fpa:FPR_29210, cco:CCC13826_2011, ccoh:SAMEA4530647_0698, cco:CCC13826_0887, cco:CCC13826_0493, ial:IALB_0540, cco:CCC13826_1048, kal:KALB_1452, cco:CCC13826_0834, tdn:Suden_0601, dvn:HQ394_03735, cco:CCC13826_0053, cco:CCC13826_0884

Subsystem: Porphyrin and chlorophyll metabolism